AGORA2 Escherichia coli KTE216: Glycerophospholipid metabolism (part 2 of 2)
Organism: Escherichia coli KTE216
204 reactions and 77 genes.

- Glycerol 3-phosphate + H+ + fa1coa,Iso-C14:0 CoA Isotetradecanoyl-CoA -> 1-isotetradecanoyl-sn-glycerol 3-phosphate (12-methyl-tridecanoyl, iso-C14) + CoA in the cytosol. isotetradecanoyl-glycerol-3-phosphate O-acyltransferase (EC 2.3.1.15), encoded by (A177_RS20410 or WP_001272796.1) or (A177_RS01005 and A177_RS12220).
- 1-isotetradecanoyl-sn-glycerol 3-phosphate (12-methyl-tridecanoyl, iso-C14) + fa1coa,Iso-C14:0 CoA Isotetradecanoyl-CoA -> CoA + H+ + 1,2-diisotetradecanoyl-sn-glycerol 3-phosphate (12-methyl-tridecanoyl, iso-C14) in the cytosol. isotetradecanoyl-1-acylglycerol-3-phosphate O-acyltransferase (EC 2.3.1.51), encoded by A177_RS01245 or WP_000965712.1.
- CTP + H+ + 1,2-diisotetradecanoyl-sn-glycerol 3-phosphate (12-methyl-tridecanoyl, iso-C14) -> CDP-1,2-diisotetradecanoylglycerol (12-methyl-tridecanoyl, iso-C14) + Diphosphate in the cytosol. isotetradecanoyl-phosphatidate cytidylyltransferase (EC 2.7.7.41), encoded by A177_RS16465 or WP_000922441.1.
- CDP-1,2-diisotetradecanoylglycerol (12-methyl-tridecanoyl, iso-C14) + Glycerol 3-phosphate -> CMP + H+ + Phosphatidylglycerophosphate (12-methyltridecanoyl, iso-C14) in the cytosol. isotetradecanoyl-CDPdiacylglycerolsn-glycerol-3-phosphate 3-phosphatidyltransferase (EC 2.7.8.5), encoded by A177_RS07775 or WP_001160187.1.
- H2O + Phosphatidylglycerophosphate (12-methyltridecanoyl, iso-C14) -> Phosphatidylglycerol (12-methyltridecanoyl, iso-C14) + phosphate in the cytosol. isotetradecanoyl-Phosphatidylglycerophosphate phosphohydrolase (EC 3.1.3.27), encoded by (WP_000154050.1 or A177_RS15525) or (WP_001256526.1 or A177_RS10230).
- CDP-1,2-diisotetradecanoylglycerol (12-methyl-tridecanoyl, iso-C14) + L-serine -> CMP + H+ + Phosphatidylserine (12-methyl-tridecanoyl, iso-C14) in the cytosol. isotetradecanoyl-CDPdiacylglycerol-serine O-phosphatidyltransferase (EC 2.7.8.8), encoded by A177_RS03765.
- H+ + Phosphatidylserine (12-methyl-tridecanoyl, iso-C14) -> CO2 + Phosphatidylethanolamine (12-methyl-tridecanoyl, iso-C14) in the cytosol. isotetradecanoyl-phosphatidylserine decarboxylase (EC 4.1.1.65), encoded by A177_RS19565.
- Glycerol 3-phosphate + H+ + fa3coa,Iso-C15:0 CoA Isopentadecanoyl-CoA -> 1-isopentadecanoyl-sn-glycerol 3-phosphate (13-methyl-tetradecanoyl, iso-C15) + CoA in the cytosol. isopentadecanoyl-glycerol-3-phosphate O-acyltransferase (EC 2.3.1.15), encoded by (WP_001272796.1 or A177_RS20410) or (A177_RS12220 and A177_RS01005).
- 1-isopentadecanoyl-sn-glycerol 3-phosphate (13-methyl-tetradecanoyl, iso-C15) + fa3coa,Iso-C15:0 CoA Isopentadecanoyl-CoA -> CoA + H+ + 1,2-diisopentadecanoyl-sn-glycerol 3-phosphate (13-methyl-tetradecanoyl, iso-C15) in the cytosol. isopentadecanoyl-1-acylglycerol-3-phosphate O-acyltransferase (EC 2.3.1.51), encoded by WP_000965712.1 or A177_RS01245.
- CTP + H+ + 1,2-diisopentadecanoyl-sn-glycerol 3-phosphate (13-methyl-tetradecanoyl, iso-C15) -> CDP-1,2-diisopentadecanoylglycerol (13-methyl-tetradecanoyl, iso-C15) + Diphosphate in the cytosol. isopentadecanoyl-phosphatidate cytidylyltransferase (EC 2.7.7.41), encoded by A177_RS16465 or WP_000922441.1.
- CDP-1,2-diisopentadecanoylglycerol (13-methyl-tetradecanoyl, iso-C15) + Glycerol 3-phosphate -> CMP + H+ + Phosphatidylglycerophosphate (13-methyltetradecanoyl, iso-C15) in the cytosol. isopentadecanoyl-CDPdiacylglycerolsn-glycerol-3-phosphate 3-phosphatidyltransferase (EC 2.7.8.5), encoded by WP_001160187.1 or A177_RS07775.
- H2O + Phosphatidylglycerophosphate (13-methyltetradecanoyl, iso-C15) -> Phosphatidylglycerol (13-methyltetradecanoyl, iso-C15) + phosphate in the cytosol. isopentadecanoyl-Phosphatidylglycerophosphate phosphohydrolase (EC 3.1.3.27), encoded by (WP_000154050.1 or A177_RS15525) or (WP_001256526.1 or A177_RS10230).
- CDP-1,2-diisopentadecanoylglycerol (13-methyl-tetradecanoyl, iso-C15) + L-serine -> CMP + H+ + Phosphatidylserine (13-methyl-tetradecanoyl, iso-C15) in the cytosol. isopentadecanoyl-CDPdiacylglycerol-serine O-phosphatidyltransferase (EC 2.7.8.8), encoded by A177_RS03765.
- H+ + Phosphatidylserine (13-methyl-tetradecanoyl, iso-C15) -> CO2 + Phosphatidylethanolamine (13-methyl-tetradecanoyl, iso-C15) in the cytosol. isopentadecanoyl-phosphatidylserine decarboxylase (EC 4.1.1.65), encoded by A177_RS19565.
- Glycerol 3-phosphate + H+ + fa6coa,Iso-C16:0 CoA Isohexadecanoyl-CoA -> 1-isohexadecanoyl-sn-glycerol 3-phosphate (14-methyl-pentadecanoyl, iso-C16) + CoA in the cytosol. isohexadecanoyl-glycerol-3-phosphate O-acyltransferase (EC 2.3.1.15), encoded by (WP_001272796.1 or A177_RS20410) or (A177_RS12220 and A177_RS01005).
- 1-isohexadecanoyl-sn-glycerol 3-phosphate (14-methyl-pentadecanoyl, iso-C16) + fa6coa,Iso-C16:0 CoA Isohexadecanoyl-CoA -> CoA + H+ + 1,2-diisohexadecanoyl-sn-glycerol 3-phosphate (14-methyl-pentadecanoyl, iso-C16) in the cytosol. isohexadecanoyl-1-acylglycerol-3-phosphate O-acyltransferase (EC 2.3.1.51), encoded by A177_RS01245 or WP_000965712.1.
- CTP + H+ + 1,2-diisohexadecanoyl-sn-glycerol 3-phosphate (14-methyl-pentadecanoyl, iso-C16) -> CDP-1,2-diisohexadecanoylglycerol (14-methyl-pentadecanoyl, iso-C16) + Diphosphate in the cytosol. isohexadecanoyl-phosphatidate cytidylyltransferase (EC 2.7.7.41), encoded by A177_RS16465 or WP_000922441.1.
- CDP-1,2-diisohexadecanoylglycerol (14-methyl-pentadecanoyl, iso-C16) + Glycerol 3-phosphate -> CMP + H+ + Phosphatidylglycerophosphate (14-methylpentadecanoyl, iso-C16) in the cytosol. isohexadecanoyl-CDPdiacylglycerolsn-glycerol-3-phosphate 3-phosphatidyltransferase (EC 2.7.8.5), encoded by WP_001160187.1 or A177_RS07775.
- H2O + Phosphatidylglycerophosphate (14-methylpentadecanoyl, iso-C16) -> Phosphatidylglycerol (14-methylpentadecanoyl, iso-C16) + phosphate in the cytosol. isohexadecanoyl-Phosphatidylglycerophosphate phosphohydrolase (EC 3.1.3.27), encoded by (A177_RS15525 or WP_000154050.1) or (A177_RS10230 or WP_001256526.1).
- CDP-1,2-diisohexadecanoylglycerol (14-methyl-pentadecanoyl, iso-C16) + L-serine -> CMP + H+ + Phosphatidylserine (14-methyl-pentadecanoyl, iso-C16) in the cytosol. isohexadecanoyl-CDPdiacylglycerol-serine O-phosphatidyltransferase (EC 2.7.8.8), encoded by A177_RS03765.
- H+ + Phosphatidylserine (14-methyl-pentadecanoyl, iso-C16) -> CO2 + Phosphatidylethanolamine (14-methyl-pentadecanoyl, iso-C16) in the cytosol. isohexadecanoyl-phosphatidylserine decarboxylase (EC 4.1.1.65), encoded by A177_RS19565.
- Glycerol 3-phosphate + fa11coa, Iso-C17:0 CoA Isoheptadecanoyl-CoA -> 1-isoheptadecanoyl-sn-glycerol 3-phosphate (15-methyl-hexadecanoyl, iso-C17) + CoA in the cytosol. isoheptadecanoyl-glycerol-3-phosphate O-acyltransferase (EC 2.3.1.15), encoded by (A177_RS20410 or WP_001272796.1) or (A177_RS12220 and A177_RS01005).
- 1-isoheptadecanoyl-sn-glycerol 3-phosphate (15-methyl-hexadecanoyl, iso-C17) + fa11coa, Iso-C17:0 CoA Isoheptadecanoyl-CoA -> CoA + 1,2-diisoheptadecanoyl-sn-glycerol 3-phosphate (15-methyl-hexadecanoyl, iso-C17) in the cytosol. isoheptadecanoyl-1-acylglycerol-3-phosphate O-acyltransferase (EC 2.3.1.51), encoded by WP_000965712.1 or A177_RS01245.
- CTP + H+ + 1,2-diisoheptadecanoyl-sn-glycerol 3-phosphate (15-methyl-hexadecanoyl, iso-C17) -> CDP-1,2-diisoheptadecanoylglycerol (15-methyl-hexadecanoyl, iso-C17) + Diphosphate in the cytosol. isoheptadecanoyl-phosphatidate cytidylyltransferase (EC 2.7.7.41), encoded by A177_RS16465 or WP_000922441.1.
- CDP-1,2-diisoheptadecanoylglycerol (15-methyl-hexadecanoyl, iso-C17) + Glycerol 3-phosphate -> CMP + H+ + Phosphatidylglycerophosphate (15-methyl-hexadecanoyl, iso-C17) in the cytosol. isoheptadecanoyl-CDPdiacylglycerolsn-glycerol-3-phosphate 3-phosphatidyltransferase (EC 2.7.8.5), encoded by A177_RS07775 or WP_001160187.1.
- H2O + Phosphatidylglycerophosphate (15-methyl-hexadecanoyl, iso-C17) -> Phosphatidylglycerol (15-methyl-hexadecanoyl, iso-C17) + phosphate in the cytosol. isoheptadecanoyl-Phosphatidylglycerophosphate phosphohydrolase (EC 3.1.3.27), encoded by (A177_RS15525 or WP_000154050.1) or (WP_001256526.1 or A177_RS10230).
- CDP-1,2-diisoheptadecanoylglycerol (15-methyl-hexadecanoyl, iso-C17) + L-serine -> CMP + H+ + Phosphatidylserine (15-methyl-hexadecanoyl, iso-C17) in the cytosol. isoheptadecanoyl-CDPdiacylglycerol-serine O-phosphatidyltransferase (EC 2.7.8.8), encoded by A177_RS03765.
- H+ + Phosphatidylserine (15-methyl-hexadecanoyl, iso-C17) -> CO2 + Phosphatidylethanolamine (15-methyl-hexadecanoyl, iso-C17) in the cytosol. isoheptadecanoyl-phosphatidylserine decarboxylase (EC 4.1.1.65), encoded by A177_RS19565.
- Glycerol 3-phosphate + NAD+ <-> Dihydroxyacetone phosphate + H+ + NADH in the cytosol. Glycerol-3-Phosphate Dehydrogenase (NAD) (EC 1.1.1.94), encoded by A177_RS22735 or A177_RS22735.
- Dihydroxyacetone phosphate + H2O -> glycerone + phosphate in the cytosol. Alkaline Phosphatase (EC 3.1.3.1), encoded by (A177_RS15695 or WP_001295821.1) or WP_000114251.1.
- Acyl coenzyme A + Dihydroxyacetone phosphate <-> 1-acylglycerone 3-phosphate(2-) + CoA + H+ in the cytosol. Acyl-CoA:glycerone-phosphate O-acyltransferase, encoded by WP_001122786.1 or A177_RS20580.
- Glycerol 3-phosphate + NADP+ -> Dihydroxyacetone phosphate + H+ + NADPH in the cytosol. glycerol-3-phosphate dehydrogenase (NADP) (EC 1.1.1.94), encoded by A177_RS22735 or A177_RS22735.
- Glycerol 3-phosphate + Ubiquinone-8 -> Dihydroxyacetone phosphate + Ubiquinol-8 in the cytosol. glycerol-3-phosphate dehydrogenase (ubiquinone-8) (EC 1.1.99.5), encoded by WP_000448164.1.
- Glycerol 3-phosphate + Menaquinone 8 -> Dihydroxyacetone phosphate + Menaquinol 8 in the cytosol. glycerol-3-phosphate dehydrogenase (menaquinone-8) (EC 1.1.99.5), encoded by A177_RS23705 or ((WP_001209934.1 or A177_RS05480) and A177_RS05485).
- 2-Demethylmenaquinone 8 + Glycerol 3-phosphate -> 2-Demethylmenaquinol 8 + Dihydroxyacetone phosphate in the cytosol. glycerol-3-phosphate dehydrogenase (demethylmenaquinone-8) (EC 1.1.99.5), encoded by A177_RS23705 or ((A177_RS05480 or WP_001209934.1) and A177_RS05485).
- FAD + Glycerol 3-phosphate -> Dihydroxyacetone phosphate + FADH2 in the cytosol. glycerol 3 phosphate dehydrogenase FAD irreversible, encoded by (A177_RS05480 or WP_001209934.1) or A177_RS23705 or A177_RS05485 or WP_000448164.1.
- CDP-1,2-ditetradecanoylglycerol + L-serine -> CMP + H+ + phosphatidylserine (ditetradecanoyl, n-C14:0) in the cytosol. Phosphatidylserine syntase (n-C14:0) (EC 2.7.8.8), encoded by A177_RS03765.
- H+ + phosphatidylserine (ditetradecanoyl, n-C14:0) -> CO2 + phosphatidylethanolamine (ditetradecanoyl, n-C14:0) in the cytosol. Phosphatidylserine decarboxylase (n-C14:0) (EC 4.1.1.65), encoded by A177_RS19565.
- N-Acyl-L-amino acid + H2O <-> R total + H+ + L-2-Amino acid in the cytosol. N-Acyl-L-amino-acid amidohydrolase, encoded by WP_001277795.1.
- ATP + CoA + Pimelate -> AMP + Pimeloyl-CoA + Diphosphate in the cytosol. 6-carboxyhexanoate-CoA ligase (EC 6.2.1.14), no gene assigned.
- 1,2-Diacyl-sn-glycerol (didodecanoyl, n-C12:0) + ATP -> ADP + H+ + 1,2-didodecanoyl-sn-glycerol 3-phosphate in the cytosol. diacylglycerol kinase (n-C12:0) (EC 2.7.1.107), encoded by A177_RS20405 or WP_000002899.1.
- 1,2-Diacyl-sn-glycerol (ditetradecanoyl, n-C14:0) + ATP -> ADP + H+ + 1,2-ditetradecanoyl-sn-glycerol 3-phosphate in the cytosol. diacylglycerol kinase (n-C14:0) (EC 2.7.1.107), encoded by A177_RS20405 or WP_000002899.1.
- 1,2-Diacyl-sn-glycerol (ditetradec-7-enoyl, n-C14:1) + ATP -> ADP + H+ + 1,2-ditetradec-7-enoyl-sn-glycerol 3-phosphate in the cytosol. diacylglycerol kinase (n-C14:1) (EC 2.7.1.107), encoded by WP_000002899.1 or A177_RS20405.
- 1,2-Diacyl-sn-glycerol (dihexadecanoyl, n-C16:0) + ATP -> ADP + H+ + 1,2-dihexadecanoyl-sn-glycerol 3-phosphate in the cytosol. diacylglycerol kinase (n-C16:0) (EC 2.7.1.107), encoded by WP_000002899.1 or A177_RS20405.
- 1,2-Diacyl-sn-glycerol (dihexadec-9-enoyl, n-C16:1) + ATP -> ADP + H+ + 1,2-dihexadec-9-enoyl-sn-glycerol 3-phosphate in the cytosol. diacylglycerol kinase (n-C16:1) (EC 2.7.1.107), encoded by WP_000002899.1 or A177_RS20405.
- 1,2-Diacyl-sn-glycerol (dioctadecanoyl, n-C18:0) + ATP -> ADP + H+ + 1,2-dioctadecanoyl-sn-glycerol 3-phosphate in the cytosol. diacylglycerol kinase (n-C18:0) (EC 2.7.1.107), encoded by A177_RS20405 or WP_000002899.1.
- 1,2-Diacyl-sn-glycerol (dioctadec-11-enoyl, n-C18:1) + ATP -> ADP + H+ + 1,2-dioctadec-11-enoyl-sn-glycerol 3-phosphate in the cytosol. diacylglycerol kinase (n-C18:1) (EC 2.7.1.107), encoded by WP_000002899.1 or A177_RS20405.
- (2-Aminoethyl)phosphonate + CTP + H+ -> CMP-2-aminoethylphosphonate + Diphosphate in the cytosol. Ethanolamine-Phosphate Cytidylyltransferase (EC 2.7.7.14), encoded by A177_RS14535.
- sn-Glycero-3-phosphocholine + H2O -> Choline + Glycerol 3-phosphate + H+ in the cytosol. Glycerophosphodiester Phosphodiesterase (Glycerophosphocholine) (EC 3.1.4.2, 3.1.4.46), encoded by (WP_000779086.1 or A177_RS23600 or WP_000073605.1) or A177_RS05495.
- Choline + NADP+ <-> betaine aldehyde + H+ + NADPH in the cytosol. Choline dehydrogenase (NADP), encoded by A177_RS14330 or WP_000645210.1 or A177_RS22825 or WP_001058819.1 or A177_RS18220 or A177_RS09600 or A177_RS15895 or WP_000234742.1 or WP_000646085.1 or A177_RS10415 or WP_000061766.1.
- cholesterol + Phosphatidylcholine -> lysophosphatidylcholine + cholesterol ester in the cytosol. Phosphatidylcholine:Sterol O-Acyltransferase (EC 2.3.1.43), encoded by A177_RS13875 or WP_000118852.1 or WP_001546123.1.
- 2-Acyl-Sn-Glycero-3-Phosphocholine <-> lysophosphatidylcholine in the cytosol. Lysolecithin 2,3-acylmutase, encoded by WP_000071137.1 or A177_RS00470.
- 1,2-Dianteisoheptadecanoyl-sn-glycerol + ATP -> ADP + H+ + 1,2-dianteisoheptadecanoyl-sn-glycerol 3-phosphate (14-methyl-hexadecanoyl, anteiso-C17) in the cytosol. anteisoheptadecanoyl-Diacylglycerol kinase (EC 2.7.1.107), encoded by WP_000002899.1 or A177_RS20405.
- 1,2-Dianteisopentadecanoyl-sn-glycerol + ATP -> ADP + H+ + 1,2-dianteisopentadecanoyl-sn-glycerol 3-phosphate (12-methyl-tetradecanoyl, anteiso-C15) in the cytosol. anteisopentadecanoyl-Diacylglycerol kinase (EC 2.7.1.107), encoded by WP_000002899.1 or A177_RS20405.
- 1,2-Diisoheptadecanoyl-sn-glycerol + ATP -> ADP + H+ + 1,2-diisoheptadecanoyl-sn-glycerol 3-phosphate (15-methyl-hexadecanoyl, iso-C17) in the cytosol. isoheptadecanoyl-Diacylglycerol kinase (EC 2.7.1.107), encoded by A177_RS20405 or WP_000002899.1.
- 1,2-Diisohexadecanoyl-sn-glycerol + ATP -> ADP + H+ + 1,2-diisohexadecanoyl-sn-glycerol 3-phosphate (14-methyl-pentadecanoyl, iso-C16) in the cytosol. isohexadecanoyl-Diacylglycerol kinase (EC 2.7.1.107), encoded by A177_RS20405 or WP_000002899.1.
- 1,2-Diisopentadecanoyl-sn-glycerol + ATP -> ADP + H+ + 1,2-diisopentadecanoyl-sn-glycerol 3-phosphate (13-methyl-tetradecanoyl, iso-C15) in the cytosol. isopentadecanoyl-Diacylglycerol kinase (EC 2.7.1.107), encoded by WP_000002899.1 or A177_RS20405.
- 1,2-Diisotetradecanoyl-sn-glycerol + ATP -> ADP + H+ + 1,2-diisotetradecanoyl-sn-glycerol 3-phosphate (12-methyl-tridecanoyl, iso-C14) in the cytosol. isotetradecanoyl-Diacylglycerol kinase (EC 2.7.1.107), encoded by WP_000002899.1 or A177_RS20405.
- 1-Acyl-sn-glycero-3-phosphoethanolamine (n-C12:0) + H2O -> laurate + sn-Glycero-3-phosphoethanolamine + H+ in the cytosol. Lysophospholipase L1 (2-acylglycerophosphoethanolamine, n-C12:0) (EC 3.1.1.5), encoded by WP_000487669.1 or A177_RS21630.
- sn-Glycero-3-phosphoethanolamine + H2O -> Ethanolamine + Glycerol 3-phosphate + H+ in the cytosol. Glycerophosphodiester phosphodiesterase (Glycerophosphoethanolamine) (EC 3.1.4.46), encoded by (WP_000779086.1 or WP_000073605.1 or A177_RS23600) or A177_RS05495.
- 1-Acyl-sn-glycero-3-phosphoethanolamine (n-C14:0) + H2O -> sn-Glycero-3-phosphoethanolamine + H+ + tetradecanoate (n-C14:0) in the cytosol. Lysophospholipase L1 (2-acylglycerophosphoethanolamine, n-C14:0) (EC 3.1.1.5), encoded by A177_RS21630 or WP_000487669.1.
- 1-Acyl-sn-glycero-3-phosphoethanolamine (n-C14:1) + H2O -> sn-Glycero-3-phosphoethanolamine + H+ + tetradecenoate (n-C14:1) in the cytosol. Lysophospholipase L1 (2-acylglycerophosphoethanolamine, n-C14:1) (EC 3.1.1.5), encoded by A177_RS21630 or WP_000487669.1.
- 1-Acyl-sn-glycero-3-phosphoethanolamine (n-C16:0) + H2O -> sn-Glycero-3-phosphoethanolamine + H+ + Hexadecanoate (n-C16:0) in the cytosol. Lysophospholipase L1 (2-acylglycerophosphoethanolamine, n-C16:0) (EC 3.1.1.5), encoded by A177_RS21630 or WP_000487669.1.
- 1-Acyl-sn-glycero-3-phosphoethanolamine (n-C16:1) + H2O -> sn-Glycero-3-phosphoethanolamine + H+ + Hexadecenoate (n-C16:1) in the cytosol. Lysophospholipase L1 (2-acylglycerophosphoethanolamine, n-C16:1) (EC 3.1.1.5), encoded by WP_000487669.1 or A177_RS21630.
- 1-Acyl-sn-glycero-3-phosphoethanolamine (n-C18:0) + H2O -> sn-Glycero-3-phosphoethanolamine + H+ + octadecanoate (n-C18:0) in the cytosol. Lysophospholipase L1 (2-acylglycerophosphoethanolamine, n-C18:0) (EC 3.1.1.5), encoded by WP_000487669.1 or A177_RS21630.
- 1-Acyl-sn-glycero-3-phosphoethanolamine (n-C18:1) + H2O -> sn-Glycero-3-phosphoethanolamine + H+ + octadecenoate (n-C18:1) in the cytosol. Lysophospholipase L1 (2-acylglycerophosphoethanolamine, n-C18:1) (EC 3.1.1.5), encoded by WP_000487669.1 or A177_RS21630.
- 1-Acyl-sn-glycero-3-phosphoglycerol (n-C12:0) + H2O -> laurate + Glycerophosphoglycerol + H+ in the cytosol. Lysophospholipase L1 (2-acylglycerophosphoglycerol, n-C12:0) (EC 3.1.1.5), encoded by WP_000487669.1 or A177_RS21630.
- Glycerophosphoglycerol + H2O -> Glycerol 3-phosphate + Glycerol + H+ in the cytosol. Glycerophosphodiester phosphodiesterase (Glycerophosphoglycerol) (EC 3.1.4.46), encoded by (WP_000073605.1 or A177_RS23600 or WP_000779086.1) or A177_RS05495.
- 1-Acyl-sn-glycero-3-phosphoglycerol (n-C14:0) + H2O -> Glycerophosphoglycerol + H+ + tetradecanoate (n-C14:0) in the cytosol. Lysophospholipase L1 (2-acylglycerophosphoglycerol, n-C14:0) (EC 3.1.1.5), encoded by A177_RS21630 or WP_000487669.1.
- 1-Acyl-sn-glycero-3-phosphoglycerol (n-C14:1) + H2O -> Glycerophosphoglycerol + H+ + tetradecenoate (n-C14:1) in the cytosol. Lysophospholipase L1 (2-acylglycerophosphoglycerol, n-C14:1) (EC 3.1.1.5), encoded by A177_RS21630 or WP_000487669.1.
- 1-Acyl-sn-glycero-3-phosphoglycerol (n-C16:0) + H2O -> Glycerophosphoglycerol + H+ + Hexadecanoate (n-C16:0) in the cytosol. Lysophospholipase L1 (2-acylglycerophosphoglycerol, n-C16:0) (EC 3.1.1.5), encoded by WP_000487669.1 or A177_RS21630.
- 1-Acyl-sn-glycero-3-phosphoglycerol (n-C16:1) + H2O -> Glycerophosphoglycerol + H+ + Hexadecenoate (n-C16:1) in the cytosol. Lysophospholipase L1 (2-acylglycerophosphoglycerol, n-C16:1) (EC 3.1.1.5), encoded by A177_RS21630 or WP_000487669.1.
- 1-Acyl-sn-glycero-3-phosphoglycerol (n-C18:0) + H2O -> Glycerophosphoglycerol + H+ + octadecanoate (n-C18:0) in the cytosol. Lysophospholipase L1 (2-acylglycerophosphoglycerol, n-C18:0) (EC 3.1.1.5), encoded by WP_000487669.1 or A177_RS21630.
- 1-Acyl-sn-glycero-3-phosphoglycerol (n-C18:1) + H2O -> Glycerophosphoglycerol + H+ + octadecenoate (n-C18:1) in the cytosol. Lysophospholipase L1 (2-acylglycerophosphoglycerol, n-C18:1) (EC 3.1.1.5), encoded by A177_RS21630 or WP_000487669.1.
- 2-dodecanoyl-sn-glycerol 3-phosphate + H2O -> laurate + Glycerol 3-phosphate + 2 H+ in the cytosol. Lysophospholipase L2 (2-acylglycerophosphotidate, n-C12:0) (EC 3.1.1.5), encoded by WP_000487669.1 or A177_RS21630.
- 2-tetradecanoyl-sn-glycerol 3-phosphate + H2O -> Glycerol 3-phosphate + 2 H+ + tetradecanoate (n-C14:0) in the cytosol. Lysophospholipase L2 (2-acylglycerophosphotidate, n-C14:0) (EC 3.1.1.5), encoded by A177_RS21630 or WP_000487669.1.
- 2-tetradec-7-enoyl-sn-glycerol 3-phosphate + H2O -> Glycerol 3-phosphate + 2 H+ + tetradecenoate (n-C14:1) in the cytosol. Lysophospholipase L2 (2-acylglycerophosphotidate, n-C14:1) (EC 3.1.1.5), encoded by A177_RS21630 or WP_000487669.1.
- 2-hexadecanoyl-sn-glycerol 3-phosphate + H2O -> Glycerol 3-phosphate + 2 H+ + Hexadecanoate (n-C16:0) in the cytosol. Lysophospholipase L2 (2-acylglycerophosphotidate, n-C16:0) (EC 3.1.1.5), encoded by WP_000487669.1 or A177_RS21630.
- 2-hexadec-9-enoyl-sn-glycerol 3-phosphate + H2O -> Glycerol 3-phosphate + 2 H+ + Hexadecenoate (n-C16:1) in the cytosol. Lysophospholipase L2 (2-acylglycerophosphotidate, n-C16:1) (EC 3.1.1.5), encoded by A177_RS21630 or WP_000487669.1.
- 2-octadecanoyl-sn-glycerol 3-phosphate + H2O -> Glycerol 3-phosphate + 2 H+ + octadecanoate (n-C18:0) in the cytosol. Lysophospholipase L2 (2-acylglycerophosphotidate, n-C18:0) (EC 3.1.1.5), encoded by A177_RS21630 or WP_000487669.1.
- 2-octadec-11-enoyl-sn-glycerol 3-phosphate + H2O -> Glycerol 3-phosphate + 2 H+ + octadecenoate (n-C18:1) in the cytosol. Lysophospholipase L2 (2-acylglycerophosphotidate, n-C18:1) (EC 3.1.1.5), encoded by WP_000487669.1 or A177_RS21630.
- 2-Acyl-sn-glycero-3-phosphoethanolamine (n-C12:0) + H2O -> laurate + sn-Glycero-3-phosphoethanolamine + H+ in the cytosol. Lysophospholipase L2 (2-acylglycerophosphoethanolamine, n-C12:0) (EC 3.1.1.5), encoded by A177_RS21630 or WP_000487669.1.
- 2-Acyl-sn-glycero-3-phosphoethanolamine (n-C14:0) + H2O -> sn-Glycero-3-phosphoethanolamine + H+ + tetradecanoate (n-C14:0) in the cytosol. Lysophospholipase L2 (2-acylglycerophosphoethanolamine, n-C14:0) (EC 3.1.1.5), encoded by A177_RS21630 or WP_000487669.1.
- 2-Acyl-sn-glycero-3-phosphoethanolamine (n-C14:1) + H2O -> sn-Glycero-3-phosphoethanolamine + H+ + tetradecenoate (n-C14:1) in the cytosol. Lysophospholipase L2 (2-acylglycerophosphoethanolamine, n-C14:1) (EC 3.1.1.5), encoded by WP_000487669.1 or A177_RS21630.
- 2-Acyl-sn-glycero-3-phosphoethanolamine (n-C16:0) + H2O -> sn-Glycero-3-phosphoethanolamine + H+ + Hexadecanoate (n-C16:0) in the cytosol. Lysophospholipase L2 (2-acylglycerophosphoethanolamine, n-C16:0) (EC 3.1.1.5), encoded by WP_000487669.1 or A177_RS21630.
- 2-Acyl-sn-glycero-3-phosphoethanolamine (n-C16:1) + H2O -> sn-Glycero-3-phosphoethanolamine + H+ + Hexadecenoate (n-C16:1) in the cytosol. Lysophospholipase L2 (2-acylglycerophosphoethanolamine, n-C16:1) (EC 3.1.1.5), encoded by A177_RS21630 or WP_000487669.1.
- 2-Acyl-sn-glycero-3-phosphoethanolamine (n-C18:0) + H2O -> sn-Glycero-3-phosphoethanolamine + H+ + octadecanoate (n-C18:0) in the cytosol. Lysophospholipase L2 (2-acylglycerophosphoethanolamine, n-C18:0) (EC 3.1.1.5), encoded by A177_RS21630 or WP_000487669.1.
- 2-Acyl-sn-glycero-3-phosphoethanolamine (n-C18:1) + H2O -> sn-Glycero-3-phosphoethanolamine + H+ + octadecenoate (n-C18:1) in the cytosol. Lysophospholipase L2 (2-acylglycerophosphoethanolamine, n-C18:1) (EC 3.1.1.5), encoded by WP_000487669.1 or A177_RS21630.
- 2-Acyl-sn-glycero-3-phosphoglycerol (n-C12:0) + H2O -> laurate + Glycerophosphoglycerol + H+ in the cytosol. Lysophospholipase L2 (2-acylglycerophosphoglycerol, n-C12:0) (EC 3.1.1.5), encoded by A177_RS21630 or WP_000487669.1.
- 2-Acyl-sn-glycero-3-phosphoglycerol (n-C14:0) + H2O -> Glycerophosphoglycerol + H+ + tetradecanoate (n-C14:0) in the cytosol. Lysophospholipase L2 (2-acylglycerophosphoglycerol, n-C14:0) (EC 3.1.1.5), encoded by WP_000487669.1 or A177_RS21630.
- 2-Acyl-sn-glycero-3-phosphoglycerol (n-C14:1) + H2O -> Glycerophosphoglycerol + H+ + tetradecenoate (n-C14:1) in the cytosol. Lysophospholipase L2 (2-acylglycerophosphoglycerol, n-C14:1) (EC 3.1.1.5), encoded by WP_000487669.1 or A177_RS21630.
- 2-Acyl-sn-glycero-3-phosphoglycerol (n-C16:0) + H2O -> Glycerophosphoglycerol + H+ + Hexadecanoate (n-C16:0) in the cytosol. Lysophospholipase L2 (2-acylglycerophosphoglycerol, n-C16:0) (EC 3.1.1.5), encoded by WP_000487669.1 or A177_RS21630.
- 2-Acyl-sn-glycero-3-phosphoglycerol (n-C16:1) + H2O -> Glycerophosphoglycerol + H+ + Hexadecenoate (n-C16:1) in the cytosol. Lysophospholipase L2 (2-acylglycerophosphoglycerol, n-C16:1) (EC 3.1.1.5), encoded by A177_RS21630 or WP_000487669.1.
- 2-Acyl-sn-glycero-3-phosphoglycerol (n-C18:0) + H2O -> Glycerophosphoglycerol + H+ + octadecanoate (n-C18:0) in the cytosol. Lysophospholipase L2 (2-acylglycerophosphoglycerol, n-C18:0) (EC 3.1.1.5), encoded by WP_000487669.1 or A177_RS21630.
- 2-Acyl-sn-glycero-3-phosphoglycerol (n-C18:1) + H2O -> Glycerophosphoglycerol + H+ + octadecenoate (n-C18:1) in the cytosol. Lysophospholipase L2 (2-acylglycerophosphoglycerol, n-C18:1) (EC 3.1.1.5), encoded by A177_RS21630 or WP_000487669.1.
- H2O + Serine phosphoethanolamine <-> O-phosphonatoethanaminium(1-) + H+ + L-serine in the cytosol. Serine-phosphoethanolamine ethanolaminephosphohydrolase, encoded by A177_RS01145 or A177_RS18815.
- CTP + O-phosphonatoethanaminium(1-) + H+ -> CDP-ethanolamine(1-) + Diphosphate in the cytosol. Phosphoethanolamine Cytidyltransferase (EC 2.7.7.14), encoded by A177_RS14535.
- 1-alkyl 2-acylglycerol + CDP-ethanolamine(1-) + H+ -> 1-alkyl 2-acylglycerol 3-phosphoethanolamine + CMP + H2O in the cytosol. Alkyl Acylglycerol Phosphoethanolamine Transferase, encoded by A177_RS16925 or WP_000964131.1.
- S-Adenosyl-L-methionine + O-phosphonatoethanaminium(1-) <-> N-methylethanolaminium phosphate(1-) + S-Adenosyl-L-homocysteine + H+ in the cytosol. S-Adenosyl-L-Methionine:Ethanolamine-Phosphate N-Methyltransferase (EC 2.1.1.103), encoded by WP_000139090.1.
- N-methylethanolaminium phosphate(1-) + CTP + H+ <-> CDP-N-methylethanolamine + Diphosphate in the cytosol. CTP:N-methylethanolamine-phosphate cytidylyltransferase, encoded by A177_RS01605 or WP_001546116.1 or WP_000246149.1 or A177_RS03145.